One subsystem of Path2Models BMID000000140748, a genome-scale metabolic model of Burkholderia pseudomallei MSHR346: 26 reactions and 32 genes.
The model assigns no subsystems; reactions are grouped by the KEGG pathway of their KEGG reaction, so a group may be only a fragment of its pathway. Arrows are two-way because the pipeline did not curate directions.

- acetoacetate + succinyl-CoA(5-) ⇌ acetoacetyl-CoA(4-) + succinate(2-) in the intracellular. succinyl-CoA:acetoacetate CoA-transferase (EC 2.8.3.5), encoded by GBP346_A1746 or GBP346_A1747. KEGG R00410.
- CoA + acetoacetyl-CoA(4-) ⇌ 2 acetyl-CoA(4-) in the intracellular. Acetyl-CoA:acetyl-CoA C-acetyltransferase (EC 2.3.1.16, 2.3.1.9), encoded by GBP346_A0323 or GBP346_A2268 or GBP346_A2273 or GBP346_A2401 or GBP346_A4261. KEGG R00238.
- acetoacetate + acetyl-CoA(4-) ⇌ (3S)-3-hydroxy-3-methylglutaryl-CoA(5-) in the intracellular. (S)-3-hydroxy-3-methylglutaryl-CoA acetoacetate-lyase (acetyl-CoA-forming) (EC 4.1.3.4), encoded by GBP346_A0272 or MetaCyc_GHVQ_272_MONOMER. KEGG R01360.
- CoA + 2-methylacetoacetyl-CoA(4-) ⇌ acetyl-CoA(4-) + propionyl-CoA(4-) in the intracellular. acetyl-CoA:propanoyl-CoA 2-C-acetyltransferase (EC 2.3.1.16, 2.3.1.9), encoded by GBP346_A0609. KEGG R00927.
- CoA + NAD(+) + (S)-methylmalonate semialdehyde ⇌ NADH(2-) + CO(2) + propionyl-CoA(4-) in the intracellular. (S)-Methylmalonate semialdehyde:NAD+ oxidoreductase (CoA-propanoylating) (EC 1.2.1.27), encoded by GBP346_A4173. KEGG R00935.
- 2 H(+) + (S)-3-methyl-2-oxovalerate + Thiamine diphosphate ⇌ CO(2) + 2-Methyl-1-hydroxybutyl-TPP in the intracellular. R07603 (EC 1.2.4.4), encoded by GBP346_A1795 or GBP346_A2790. KEGG R07603.
- H(+) + [Dihydrolipoyllysine-residue (2-methylpropanoyl)transferase] S-(2-methylbutanoyl)dihydrolipoyllysine + Thiamine diphosphate ⇌ 2-Methyl-1-hydroxybutyl-TPP + Enzyme N6-(lipoyl)lysine in the intracellular. R07604 (EC 1.2.4.4), encoded by GBP346_A1795 or GBP346_A2790. KEGG R07604.
- H(+) + NADH(2-) + Enzyme N6-(lipoyl)lysine ⇌ dihydrolipoylprotein + NAD(+) in the intracellular. enzyme N6-(dihydrolipoyl)lysine:NAD+ oxidoreductase (EC 1.8.1.4), encoded by GBP346_A1795 or GBP346_A2790 or GBP346_A1793 or GBP346_A1794 or GBP346_A2791 or GBP346_A2792. KEGG R07618.
- dihydrolipoylprotein + 2-methylbutanoyl-CoA ⇌ CoA + [Dihydrolipoyllysine-residue (2-methylpropanoyl)transferase] S-(2-methylbutanoyl)dihydrolipoyllysine in the intracellular. (S)-2-methylbutanoyl-CoA:enzyme N6-(dihydrolipoyl)lysine S-(2-methylbutanoyl)transferase (EC 2.3.1.168), encoded by GBP346_A1795 or GBP346_A2790. KEGG R03174.
- 3-hydroxy-2-isobutyrate + NAD(+) ⇌ H(+) + NADH(2-) + (S)-methylmalonate semialdehyde in the intracellular. 3-Hydroxy-2-methylpropanoate:NAD+ oxidoreductase (EC 1.1.1.31, 1.1.1.35), encoded by GBP346_A4262 or MetaCyc_GHVQ_2365_MONOMER. KEGG R05066.
- H2O + NAD(+) + (S)-methylmalonate semialdehyde ⇌ 2 H(+) + NADH(2-) + methylmalonate(2-) in the intracellular. (S)-Methylmalonate semialdehyde:NAD+ oxidoreductase (EC 1.2.1.3), encoded by GBP346_A1075 or GBP346_A2256 or GBP346_A4109. KEGG R03869.
- H(+) + NADH(2-) + 2-methylacetoacetyl-CoA(4-) ⇌ (2S,3S)-3-hydroxy-2-methylbutanoyl-CoA(4-) + NAD(+) in the intracellular. (2S,3S)-3-hydroxy-2-methylbutanoyl-CoA:NAD+ oxidoreductase (EC 1.1.1.178, 1.1.1.35), encoded by GBP346_A4262. KEGG R04203.
- H2O + 2-methylbut-2-enoyl-CoA ⇌ (2S,3S)-3-hydroxy-2-methylbutanoyl-CoA(4-) in the intracellular. (2S,3S)-3-Hydroxy-2-methylbutanoyl-CoA hydro-liase (EC 4.2.1.17), encoded by GBP346_A0347 or GBP346_A3718 or GBP346_A4262. KEGG R04204.
- H(+) + NADH(2-) + NH4(+) + 4-methyl-2-oxopentanoate ⇌ L-leucine zwitterion + H2O + NAD(+) in the intracellular. L-leucine:NAD+ oxidoreductase (deaminating) (EC 1.4.1.9), encoded by GBP346_A0757. KEGG R01088.
- 4-methyl-2-oxopentanoate + L-glutamate ⇌ L-leucine zwitterion + 2-oxoglutarate in the intracellular. L-Leucine:2-oxoglutarate aminotransferase (EC 2.6.1.42, 2.6.1.6, 2.6.1.67), encoded by GBP346_A0757 or MetaCyc_GHVQ_756_MONOMER. KEGG R01090.
- 3-methyl-2-oxobutanoate + L-glutamate ⇌ L-valine zwitterion + 2-oxoglutarate in the intracellular. L-Valine:2-oxoglutarate aminotransferase (EC 2.6.1.42, 2.6.1.6), encoded by GBP346_A0757 or GBP346_A2341 or MetaCyc_GHVQ_756_MONOMER. KEGG R01214.
- 2-oxoglutarate + L-isoleucine zwitterion ⇌ (S)-3-methyl-2-oxovalerate + L-glutamate in the intracellular. L-Isoleucine:2-oxoglutarate aminotransferase (EC 2.6.1.42, 2.6.1.67), encoded by GBP346_A0757 or MetaCyc_GHVQ_756_MONOMER. KEGG R02199.
- H2O + L-isoleucine zwitterion + dioxygen ⇌ NH4(+) + hydrogen peroxide + (S)-3-methyl-2-oxovalerate in the intracellular. L-Isoleucine:oxygen oxidoreductase (deaminating) (EC 1.4.3.2), encoded by GBP346_A0757. KEGG R02197.
- H(+) + NADH(2-) + NH4(+) + 3-methyl-2-oxobutanoate ⇌ L-valine zwitterion + H2O + NAD(+) in the intracellular. L-Valine:NAD+ oxidoreductase(deaminating) (EC 1.4.1.23, 1.4.1.9), encoded by GBP346_A0757 or GBP346_A2341. KEGG R01434.
- 2-oxoglutarate + (S)-3-aminoisobutyric acid zwitterion ⇌ L-glutamate + (S)-methylmalonate semialdehyde in the intracellular. L-3-amino-isobutanoate:2-oxoglutarate aminotransferase (EC 2.6.1.22), encoded by MetaCyc_GHVQ_443_MONOMER. KEGG R04188.
- L-alanine zwitterion + (S)-methylmalonate semialdehyde ⇌ (S)-3-aminoisobutyric acid zwitterion + pyruvate in the intracellular. L-Alanine:3-oxopropanoate aminotransferase (EC 2.6.1.18), encoded by GBP346_A3245. KEGG R04187.
- H2O + methacrylyl-CoA ⇌ (S)-3-hydroxyisobutyryl-CoA in the intracellular. (S)-3-Hydroxyisobutyryl-CoA hydro-lyase (EC 4.2.1.17), encoded by GBP346_A0347 or GBP346_A3718 or GBP346_A4262. KEGG R04224.
- AH2 + methacrylyl-CoA ⇌ isobutyryl-CoA + an oxidized electron acceptor in the intracellular. 2-methylpropanoyl-CoA:(acceptor) 2,3-oxidoreductase (EC 1.3.8.1, 1.3.8.7, 1.3.99.-, 1.3.99.12), encoded by GBP346_A0450 or GBP346_A1337 or GBP346_A2829. KEGG R02661.
- AH2 + 2-methylbut-2-enoyl-CoA ⇌ 2-methylbutanoyl-CoA + an oxidized electron acceptor in the intracellular. (S)-2-methylbutanoyl-CoA:acceptor 2,3-oxidoreductase (EC 1.3.8.1, 1.3.8.7, 1.3.99.12, 1.3.99.2, 1.3.99.3), encoded by GBP346_A0450 or GBP346_A1337 or GBP346_A2829. KEGG R03172.
- H(+) + isovaleryl-CoA + FAD ⇌ H(+) + FADH2 + 3-methylbut-2-enoyl-CoA in the intracellular. 3-methylbutanoyl-CoA:(acceptor) 2,3-oxidoreductase (EC 1.3.8.4, 1.3.8.7, 1.3.99.10, 1.3.99.3), encoded by GBP346_A0450 or GBP346_A1337 or GBP346_A2829. KEGG R04095.
- H2O + 3-methylbut-2-enoyl-CoA ⇌ 3-hydroxyisovaleryl-CoA in the intracellular. 3-Hydroxyisopentyl-CoA hydro-lyase (EC 4.2.1.17), encoded by GBP346_A0347 or GBP346_A3718 or GBP346_A4262. KEGG R04137.

Genes: GBP346_A1795, GBP346_A2790, GBP346_A1793, GBP346_A1794, GBP346_A2791, GBP346_A2792, GBP346_A0323, GBP346_A2268, GBP346_A2273, GBP346_A2401, GBP346_A4261, GBP346_A0272, MetaCyc_GHVQ_272_MONOMER, GBP346_A1746, GBP346_A1747, GBP346_A0347, GBP346_A3718, GBP346_A4262, GBP346_A0757, GBP346_A2341, MetaCyc_GHVQ_756_MONOMER, GBP346_A0609, MetaCyc_GHVQ_2365_MONOMER, GBP346_A1075, GBP346_A2256, GBP346_A4109, GBP346_A4173, GBP346_A0450, GBP346_A1337, GBP346_A2829, GBP346_A3245, MetaCyc_GHVQ_443_MONOMER

Subsystem: Valine, leucine and isoleucine degradation